Metabolic pathways - Polynucleobacter duraquae (part 1 of 6)
KEGG pathway pdq01100
Organism: Polynucleobacter duraquae (Prokaryotes > Bacteria > Betaproteobacteria > Polynucleobacter)
Projected from a reference pathway through KEGG orthologs, so not all of it need apply to this organism.
Class: Pathway map

Fatty acid biosynthesis, elongation (module M00083, complete in this genome):
1. Acetyl-[acyl-carrier protein] + Malonyl-[acyl-carrier protein] <=> Acetoacetyl-[acp]. Acetyl-[acyl-carrier protein] + Malonyl-[acyl-carrier protein] <=> Acetoacetyl-[acp] + CO2 + Acyl-carrier protein (R04355, EC 2.3.1.179). Catalysed by 3-oxoacyl-[acyl-carrier-protein] synthase II: CL55_00015200.
2. Acetoacetyl-[acp] <=> (3R)-3-Hydroxybutanoyl-[acyl-carrier protein]. (3R)-3-Hydroxybutanoyl-[acyl-carrier protein] + NADP+ <=> Acetoacetyl-[acp] + NADPH + H+ (R04533, EC 1.1.1.100). Catalysed by 3-oxoacyl-[acyl-carrier protein] reductase: CL55_00002190, CL55_00003400, CL55_00003430, CL55_00007360, CL55_00015220, CL55_00016720.
3. (3R)-3-Hydroxybutanoyl-[acyl-carrier protein] <=> But-2-enoyl-[acyl-carrier protein]. (3R)-3-Hydroxybutanoyl-[acyl-carrier protein] <=> But-2-enoyl-[acyl-carrier protein] + H2O (R04428, EC 4.2.1.59). Catalysed by 3-hydroxyacyl-[acyl-carrier-protein] dehydratase: CL55_00013980.
4. But-2-enoyl-[acyl-carrier protein] <=> Butyryl-[acp]. Butyryl-[acp] + NAD+ <=> But-2-enoyl-[acyl-carrier protein] + NADH + H+ (R04429, EC 1.3.1.9). Catalysed by enoyl-[acyl-carrier protein] reductase I: CL55_00006460. Alternatively: Butyryl-[acp] + NADP+ <=> But-2-enoyl-[acyl-carrier protein] + NADPH + H+ (R04430, EC 1.3.1.10). Catalysed by enoyl-[acyl-carrier protein] reductase I: CL55_00006460.
5. Butyryl-[acp] + Malonyl-[acyl-carrier protein] <=> 3-Oxohexanoyl-[acp]. Butyryl-[acp] + Malonyl-[acyl-carrier protein] <=> 3-Oxohexanoyl-[acp] + CO2 + Acyl-carrier protein (R04952, EC 2.3.1.179). Catalysed by 3-oxoacyl-[acyl-carrier-protein] synthase II: CL55_00015200.
6. 3-Oxohexanoyl-[acp] <=> (3R)-3-Hydroxyhexanoyl-[acyl-carrier protein]. (3R)-3-Hydroxyhexanoyl-[acyl-carrier protein] + NADP+ <=> 3-Oxohexanoyl-[acp] + NADPH + H+ (R04953, EC 1.1.1.100). Catalysed by 3-oxoacyl-[acyl-carrier protein] reductase: CL55_00002190, CL55_00003400, CL55_00003430, CL55_00007360, CL55_00015220, CL55_00016720.
7. (3R)-3-Hydroxyhexanoyl-[acyl-carrier protein] <=> trans-Hex-2-enoyl-[acp]. (3R)-3-Hydroxyhexanoyl-[acyl-carrier protein] <=> trans-Hex-2-enoyl-[acp] + H2O (R04954, EC 4.2.1.59). Catalysed by 3-hydroxyacyl-[acyl-carrier-protein] dehydratase: CL55_00013980.
8. trans-Hex-2-enoyl-[acp] <=> Hexanoyl-[acp]. Hexanoyl-[acp] + NAD+ <=> trans-Hex-2-enoyl-[acp] + NADH + H+ (R04955, EC 1.3.1.9). Catalysed by enoyl-[acyl-carrier protein] reductase I: CL55_00006460. Alternatively: Hexanoyl-[acp] + NADP+ <=> trans-Hex-2-enoyl-[acp] + NADPH + H+ (R04956, EC 1.3.1.10). Catalysed by enoyl-[acyl-carrier protein] reductase I: CL55_00006460.
9. Hexanoyl-[acp] + Malonyl-[acyl-carrier protein] <=> 3-Oxooctanoyl-[acp]. Hexanoyl-[acp] + Malonyl-[acyl-carrier protein] <=> 3-Oxooctanoyl-[acp] + CO2 + Acyl-carrier protein (R04957, EC 2.3.1.179). Catalysed by 3-oxoacyl-[acyl-carrier-protein] synthase II: CL55_00015200.
10. 3-Oxooctanoyl-[acp] <=> (3R)-3-Hydroxyoctanoyl-[acyl-carrier protein]. (3R)-3-Hydroxyoctanoyl-[acyl-carrier protein] + NADP+ <=> 3-Oxooctanoyl-[acp] + NADPH + H+ (R04536, EC 1.1.1.100). Catalysed by 3-oxoacyl-[acyl-carrier protein] reductase: CL55_00002190, CL55_00003400, CL55_00003430, CL55_00007360, CL55_00015220, CL55_00016720.
11. (3R)-3-Hydroxyoctanoyl-[acyl-carrier protein] <=> trans-Oct-2-enoyl-[acp]. (3R)-3-Hydroxyoctanoyl-[acyl-carrier protein] <=> trans-Oct-2-enoyl-[acp] + H2O (R04537, EC 4.2.1.59). Catalysed by 3-hydroxyacyl-[acyl-carrier-protein] dehydratase: CL55_00013980.
12. trans-Oct-2-enoyl-[acp] <=> Octanoyl-[acp]. Octanoyl-[acp] + NAD+ <=> trans-Oct-2-enoyl-[acp] + NADH + H+ (R04958, EC 1.3.1.9). Catalysed by enoyl-[acyl-carrier protein] reductase I: CL55_00006460. Alternatively: Octanoyl-[acp] + NADP+ <=> trans-Oct-2-enoyl-[acp] + NADPH + H+ (R04959, EC 1.3.1.10). Catalysed by enoyl-[acyl-carrier protein] reductase I: CL55_00006460.
13. Octanoyl-[acp] + Malonyl-[acyl-carrier protein] <=> 3-Oxodecanoyl-[acp]. Octanoyl-[acp] + Malonyl-[acyl-carrier protein] <=> 3-Oxodecanoyl-[acp] + CO2 + Acyl-carrier protein (R04960, EC 2.3.1.179). Catalysed by 3-oxoacyl-[acyl-carrier-protein] synthase II: CL55_00015200.
14. 3-Oxodecanoyl-[acp] <=> (3R)-3-Hydroxydecanoyl-[acyl-carrier protein]. (3R)-3-Hydroxydecanoyl-[acyl-carrier protein] + NADP+ <=> 3-Oxodecanoyl-[acp] + NADPH (R04534, EC 1.1.1.100). Catalysed by 3-oxoacyl-[acyl-carrier protein] reductase: CL55_00002190, CL55_00003400, CL55_00003430, CL55_00007360, CL55_00015220, CL55_00016720.
15. (3R)-3-Hydroxydecanoyl-[acyl-carrier protein] <=> trans-Dec-2-enoyl-[acp]. (3R)-3-Hydroxydecanoyl-[acyl-carrier protein] <=> trans-Dec-2-enoyl-[acp] + H2O (R04535, EC 4.2.1.59). Catalysed by 3-hydroxyacyl-[acyl-carrier-protein] dehydratase: CL55_00013980.
16. trans-Dec-2-enoyl-[acp] <=> Decanoyl-[acp]. Decanoyl-[acp] + NAD+ <=> trans-Dec-2-enoyl-[acp] + NADH + H+ (R04961, EC 1.3.1.9). Catalysed by enoyl-[acyl-carrier protein] reductase I: CL55_00006460. Alternatively: Decanoyl-[acp] + NADP+ <=> trans-Dec-2-enoyl-[acp] + NADPH + H+ (R04962, EC 1.3.1.10). Catalysed by enoyl-[acyl-carrier protein] reductase I: CL55_00006460.
17. Decanoyl-[acp] + Malonyl-[acyl-carrier protein] <=> 3-Oxododecanoyl-[acp]. Decanoyl-[acp] + Malonyl-[acyl-carrier protein] <=> 3-Oxododecanoyl-[acp] + CO2 + Acyl-carrier protein (R04963, EC 2.3.1.179). Catalysed by 3-oxoacyl-[acyl-carrier-protein] synthase II: CL55_00015200.
18. 3-Oxododecanoyl-[acp] <=> (3R)-3-Hydroxydodecanoyl-[acyl-carrier protein]. (3R)-3-Hydroxydodecanoyl-[acyl-carrier protein] + NADP+ <=> 3-Oxododecanoyl-[acp] + NADPH + H+ (R04964, EC 1.1.1.100). Catalysed by 3-oxoacyl-[acyl-carrier protein] reductase: CL55_00002190, CL55_00003400, CL55_00003430, CL55_00007360, CL55_00015220, CL55_00016720.
19. (3R)-3-Hydroxydodecanoyl-[acyl-carrier protein] <=> trans-Dodec-2-enoyl-[acp]. (3R)-3-Hydroxydodecanoyl-[acyl-carrier protein] <=> trans-Dodec-2-enoyl-[acp] + H2O (R04965, EC 4.2.1.59). Catalysed by 3-hydroxyacyl-[acyl-carrier-protein] dehydratase: CL55_00013980.
20. trans-Dodec-2-enoyl-[acp] <=> Dodecanoyl-[acyl-carrier protein]. Dodecanoyl-[acyl-carrier protein] + NAD+ <=> trans-Dodec-2-enoyl-[acp] + NADH + H+ (R04724, EC 1.3.1.9). Catalysed by enoyl-[acyl-carrier protein] reductase I: CL55_00006460. Alternatively: Dodecanoyl-[acyl-carrier protein] + NADP+ <=> trans-Dodec-2-enoyl-[acp] + NADPH + H+ (R04725, EC 1.3.1.10). Catalysed by enoyl-[acyl-carrier protein] reductase I: CL55_00006460.
21. Dodecanoyl-[acyl-carrier protein] + Malonyl-[acyl-carrier protein] <=> 3-Oxotetradecanoyl-[acp]. Dodecanoyl-[acyl-carrier protein] + Malonyl-[acyl-carrier protein] <=> 3-Oxotetradecanoyl-[acp] + CO2 + Acyl-carrier protein (R04726, EC 2.3.1.179). Catalysed by 3-oxoacyl-[acyl-carrier-protein] synthase II: CL55_00015200.
22. 3-Oxotetradecanoyl-[acp] <=> (3R)-3-Hydroxytetradecanoyl-[acyl-carrier protein]. (3R)-3-Hydroxytetradecanoyl-[acyl-carrier protein] + NADP+ <=> 3-Oxotetradecanoyl-[acp] + NADPH + H+ (R04566, EC 1.1.1.100). Catalysed by 3-oxoacyl-[acyl-carrier protein] reductase: CL55_00002190, CL55_00003400, CL55_00003430, CL55_00007360, CL55_00015220, CL55_00016720.
23. (3R)-3-Hydroxytetradecanoyl-[acyl-carrier protein] <=> trans-Tetradec-2-enoyl-[acp]. (3R)-3-Hydroxytetradecanoyl-[acyl-carrier protein] <=> trans-Tetradec-2-enoyl-[acp] + H2O (R04568, EC 4.2.1.59). Catalysed by 3-hydroxyacyl-[acyl-carrier-protein] dehydratase: CL55_00013980.
24. trans-Tetradec-2-enoyl-[acp] <=> Tetradecanoyl-[acp]. Tetradecanoyl-[acp] + NAD+ <=> trans-Tetradec-2-enoyl-[acp] + NADH + H+ (R04966, EC 1.3.1.9). Catalysed by enoyl-[acyl-carrier protein] reductase I: CL55_00006460. Alternatively: Tetradecanoyl-[acp] + NADP+ <=> trans-Tetradec-2-enoyl-[acp] + NADPH + H+ (R04967, EC 1.3.1.10). Catalysed by enoyl-[acyl-carrier protein] reductase I: CL55_00006460.
25. Tetradecanoyl-[acp] + Malonyl-[acyl-carrier protein] <=> 3-Oxohexadecanoyl-[acp]. Tetradecanoyl-[acp] + Malonyl-[acyl-carrier protein] <=> 3-Oxohexadecanoyl-[acp] + CO2 + Acyl-carrier protein (R04968, EC 2.3.1.179). Catalysed by 3-oxoacyl-[acyl-carrier-protein] synthase II: CL55_00015200.
26. 3-Oxohexadecanoyl-[acp] <=> (3R)-3-Hydroxypalmitoyl-[acyl-carrier protein]. (3R)-3-Hydroxypalmitoyl-[acyl-carrier protein] + NADP+ <=> 3-Oxohexadecanoyl-[acp] + NADPH + H+ (R04543, EC 1.1.1.100). Catalysed by 3-oxoacyl-[acyl-carrier protein] reductase: CL55_00002190, CL55_00003400, CL55_00003430, CL55_00007360, CL55_00015220, CL55_00016720.
27. (3R)-3-Hydroxypalmitoyl-[acyl-carrier protein] <=> trans-Hexadec-2-enoyl-[acp]. (3R)-3-Hydroxypalmitoyl-[acyl-carrier protein] <=> trans-Hexadec-2-enoyl-[acp] + H2O (R04544, EC 4.2.1.59). Catalysed by 3-hydroxyacyl-[acyl-carrier-protein] dehydratase: CL55_00013980.
28. trans-Hexadec-2-enoyl-[acp] <=> Hexadecanoyl-[acp]. Hexadecanoyl-[acp] + NAD+ <=> trans-Hexadec-2-enoyl-[acp] + NADH + H+ (R04969, EC 1.3.1.9). Catalysed by enoyl-[acyl-carrier protein] reductase I: CL55_00006460. Alternatively: Hexadecanoyl-[acp] + NADP+ <=> trans-Hexadec-2-enoyl-[acp] + NADPH + H+ (R04970, EC 1.3.1.10). Catalysed by enoyl-[acyl-carrier protein] reductase I: CL55_00006460.

Tetrahydrofolate biosynthesis, GTP => THF (module M00126, complete in this genome):
1. GTP <=> Formamidopyrimidine nucleoside triphosphate. GTP + H2O <=> Formamidopyrimidine nucleoside triphosphate (R00428, EC 3.5.4.16). Catalysed by GTP cyclohydrolase IA: CL55_00003040, CL55_00006090; GTP cyclohydrolase IB: CL55_00016980.
2. Formamidopyrimidine nucleoside triphosphate <=> 2,5-Diaminopyrimidine nucleoside triphosphate. Formamidopyrimidine nucleoside triphosphate + H2O <=> 2,5-Diaminopyrimidine nucleoside triphosphate + Formate (R05046, EC 3.5.4.16). Catalysed by GTP cyclohydrolase IA: CL55_00003040, CL55_00006090; GTP cyclohydrolase IB: CL55_00016980.
3. 2,5-Diaminopyrimidine nucleoside triphosphate <=> 2,5-Diamino-6-(5'-triphosphoryl-3',4'-trihydroxy-2'-oxopentyl)-amino-4-oxopyrimidine (R05048, EC 3.5.4.16). Catalysed by GTP cyclohydrolase IA: CL55_00003040, CL55_00006090; GTP cyclohydrolase IB: CL55_00016980.
4. 2,5-Diamino-6-(5'-triphosphoryl-3',4'-trihydroxy-2'-oxopentyl)-amino-4-oxopyrimidine <=> 7,8-Dihydroneopterin 3'-triphosphate. 7,8-Dihydroneopterin 3'-triphosphate + H2O <=> 2,5-Diamino-6-(5'-triphosphoryl-3',4'-trihydroxy-2'-oxopentyl)-amino-4-oxopyrimidine (R04639, EC 3.5.4.16). Catalysed by GTP cyclohydrolase IA: CL55_00003040, CL55_00006090; GTP cyclohydrolase IB: CL55_00016980.
5. 7,8-Dihydroneopterin 3'-triphosphate <=> Dihydroneopterin phosphate. 7,8-Dihydroneopterin 3'-triphosphate + H2O <=> Dihydroneopterin phosphate + Diphosphate (R04638, EC 3.6.1.67). Catalysed by dihydroneopterin triphosphate diphosphatase: CL55_00018760.
6. Dihydroneopterin phosphate <=> 7,8-Dihydroneopterin. Reaction R04621. No gene is listed for this step.
  Alternative to steps 5-6: 7,8-Dihydroneopterin 3'-triphosphate <=> 7,8-Dihydroneopterin. 7,8-Dihydroneopterin 3'-triphosphate + 3 H2O <=> 7,8-Dihydroneopterin + 3 Orthophosphate (R04620, EC 3.1.3.1). Catalysed by alkaline phosphatase: CL55_00008040.
7. 7,8-Dihydroneopterin <=> 6-(Hydroxymethyl)-7,8-dihydropterin. 7,8-Dihydroneopterin <=> Glycolaldehyde + 6-(Hydroxymethyl)-7,8-dihydropterin (R03504, EC 4.1.2.25). Catalysed by 7,8-dihydroneopterin aldolase/epimerase/oxygenase: CL55_00019790.
8. 6-(Hydroxymethyl)-7,8-dihydropterin <=> 6-Hydroxymethyl-7,8-dihydropterin diphosphate. ATP + 6-(Hydroxymethyl)-7,8-dihydropterin <=> AMP + 6-Hydroxymethyl-7,8-dihydropterin diphosphate (R03503, EC 2.7.6.3). Catalysed by 2-amino-4-hydroxy-6-hydroxymethyldihydropteridine diphosphokinase: CL55_00017510.
9. From the product of step 7: 6-(Hydroxymethyl)-7,8-dihydropterin <=> Dihydropteroate. 6-(Hydroxymethyl)-7,8-dihydropterin + 4-Aminobenzoate <=> Dihydropteroate + H2O (R03066, EC 2.5.1.15). Catalysed by dihydropteroate synthase: CL55_00007900.
10. From the product of step 8: 6-Hydroxymethyl-7,8-dihydropterin diphosphate <=> Dihydropteroate. 6-Hydroxymethyl-7,8-dihydropterin diphosphate + 4-Aminobenzoate <=> Diphosphate + Dihydropteroate (R03067, EC 2.5.1.15). Catalysed by dihydropteroate synthase: CL55_00007900.
11. Dihydropteroate <=> Dihydrofolate. ATP + Dihydropteroate + L-Glutamate <=> ADP + Orthophosphate + Dihydrofolate (R02237, EC 6.3.2.12, 6.3.2.17). Catalysed by dihydrofolate synthase / folylpolyglutamate synthase: CL55_00011070.
12. Dihydrofolate <=> Tetrahydrofolate. Tetrahydrofolate + NAD+ <=> Dihydrofolate + NADH + H+ (R00936, EC 1.5.1.3). Catalysed by dihydrofolate reductase: CL55_00015470. Alternatively: Tetrahydrofolate + NADP+ <=> Dihydrofolate + NADPH + H+ (R00939, EC 1.5.1.3). Catalysed by dihydrofolate reductase: CL55_00015470.

Citrate cycle (TCA cycle, Krebs cycle) (module M00009, complete in this genome):
1. Acetyl-CoA + Oxaloacetate <=> Citrate. Citrate + CoA <=> Acetyl-CoA + H2O + Oxaloacetate (R00351, EC 2.3.3.1). Catalysed by citrate synthase: CL55_00011190.
2. Citrate <=> Isocitrate. Citrate <=> cis-Aconitate + H2O (R01325, EC 4.2.1.3). Catalysed by aconitate hydratase 2 / 2-methylisocitrate dehydratase: CL55_00010470. Then: Isocitrate <=> cis-Aconitate + H2O (R01900, EC 4.2.1.3). Catalysed by aconitate hydratase 2 / 2-methylisocitrate dehydratase: CL55_00010470. Alternatively: Citrate <=> Isocitrate (R01324, EC 4.2.1.3). Catalysed by aconitate hydratase 2 / 2-methylisocitrate dehydratase: CL55_00010470.
3. Isocitrate <=> 2-Oxoglutarate. Isocitrate + NADP+ <=> Oxalosuccinate + NADPH + H+ (R01899, EC 1.1.1.42). Catalysed by isocitrate dehydrogenase: CL55_00003770. Then: Oxalosuccinate <=> 2-Oxoglutarate + CO2 (R00268, EC 1.1.1.42). Catalysed by isocitrate dehydrogenase: CL55_00003770. Alternatively: Isocitrate + NADP+ <=> 2-Oxoglutarate + CO2 + NADPH + H+ (R00267, EC 1.1.1.42). Catalysed by isocitrate dehydrogenase: CL55_00003770.
4. 2-Oxoglutarate + Enzyme N6-(lipoyl)lysine => [Dihydrolipoyllysine-residue succinyltransferase] S-succinyldihydrolipoyllysine. 2-Oxoglutarate + Thiamin diphosphate <=> 3-Carboxy-1-hydroxypropyl-ThPP + CO2 (R00621, EC 1.2.4.2). Catalysed by 2-oxoglutarate dehydrogenase E1 component: CL55_00009570. Then: 3-Carboxy-1-hydroxypropyl-ThPP + Enzyme N6-(lipoyl)lysine <=> [Dihydrolipoyllysine-residue succinyltransferase] S-succinyldihydrolipoyllysine + Thiamin diphosphate (R03316, EC 1.2.4.2). Catalysed by 2-oxoglutarate dehydrogenase E1 component: CL55_00009570. Alternatively: 2-Oxoglutarate + Enzyme N6-(lipoyl)lysine <=> [Dihydrolipoyllysine-residue succinyltransferase] S-succinyldihydrolipoyllysine + CO2 (R01700, EC 1.2.4.2). Catalysed by 2-oxoglutarate dehydrogenase E1 component: CL55_00009570.
5. [Dihydrolipoyllysine-residue succinyltransferase] S-succinyldihydrolipoyllysine => Succinyl-CoA + Enzyme N6-(dihydrolipoyl)lysine. Succinyl-CoA + Enzyme N6-(dihydrolipoyl)lysine <=> CoA + [Dihydrolipoyllysine-residue succinyltransferase] S-succinyldihydrolipoyllysine (R02570, EC 2.3.1.61). Catalysed by 2-oxoglutarate dehydrogenase E2 component (dihydrolipoamide succinyltransferase): CL55_00009580.
6. Enzyme N6-(dihydrolipoyl)lysine <=> Enzyme N6-(lipoyl)lysine. Enzyme N6-(dihydrolipoyl)lysine + NAD+ <=> Enzyme N6-(lipoyl)lysine + NADH + H+ (R07618, EC 1.8.1.4). Catalysed by dihydrolipoyl dehydrogenase: CL55_00009590, CL55_00011460.
7. Succinyl-CoA <=> Succinate. ATP + Succinate + CoA <=> ADP + Orthophosphate + Succinyl-CoA (R00405, EC 6.2.1.5). Catalysed by succinyl-CoA synthetase alpha subunit: CL55_00018090; succinyl-CoA synthetase beta subunit: CL55_00018100.
8. Succinate <=> Fumarate. Quinone + Succinate <=> Hydroquinone + Fumarate (R02164, EC 1.3.5.1). Catalysed by succinate dehydrogenase flavoprotein subunit: CL55_00011220; succinate dehydrogenase iron-sulfur subunit: CL55_00011210; succinate dehydrogenase cytochrome b subunit: CL55_00011240; succinate dehydrogenase membrane anchor subunit: CL55_00011230; succinate dehydrogenase flavoprotein subunit: CL55_00014460; succinate dehydrogenase iron-sulfur subunit: CL55_00014510; succinate dehydrogenase subunit C: CL55_00014500; succinate dehydrogenase subunit D: CL55_00014490.
9. Fumarate <=> (S)-Malate. (S)-Malate <=> Fumarate + H2O (R01082, EC 4.2.1.2). Catalysed by fumarate hydratase, class I: CL55_00007010; fumarate hydratase subunit alpha: CL55_00014480.
10. (S)-Malate <=> Oxaloacetate. (S)-Malate + NAD+ <=> Oxaloacetate + NADH + H+ (R00342, EC 1.1.1.37). Catalysed by malate dehydrogenase: CL55_00011260.

Valine/isoleucine biosynthesis, pyruvate => valine / 2-oxobutanoate => isoleucine (module M00019, complete in this genome):
1. Pyruvate <=> (S)-2-Acetolactate. (S)-2-Acetolactate + CO2 <=> 2 Pyruvate (R00226, EC 2.2.1.6). Catalysed by acetolactate synthase I/II/III large subunit: CL55_00007420, CL55_00008950; acetolactate synthase I/III small subunit: CL55_00007430.
2. (S)-2-Acetolactate <=> 3-Hydroxy-3-methyl-2-oxobutanoic acid (R05071, EC 1.1.1.86). Catalysed by ketol-acid reductoisomerase: CL55_00007440.
3. 3-Hydroxy-3-methyl-2-oxobutanoic acid => (R)-2,3-Dihydroxy-3-methylbutanoate. (R)-2,3-Dihydroxy-3-methylbutanoate + NADP+ <=> 3-Hydroxy-3-methyl-2-oxobutanoic acid + NADPH + H+ (R04440, EC 1.1.1.86). Catalysed by ketol-acid reductoisomerase: CL55_00007440.
  Alternative to steps 2-3: (S)-2-Acetolactate => (R)-2,3-Dihydroxy-3-methylbutanoate. (R)-2,3-Dihydroxy-3-methylbutanoate + NADP+ <=> (S)-2-Acetolactate + NADPH + H+ (R04439, EC 1.1.1.86). Catalysed by ketol-acid reductoisomerase: CL55_00007440.
4. (R)-2,3-Dihydroxy-3-methylbutanoate <=> 3-Methyl-2-oxobutanoic acid. (R)-2,3-Dihydroxy-3-methylbutanoate <=> 3-Methyl-2-oxobutanoic acid + H2O (R04441, EC 4.2.1.9). Catalysed by dihydroxy-acid dehydratase: CL55_00005910.
5. 3-Methyl-2-oxobutanoic acid <=> L-Valine. L-Valine + 2-Oxoglutarate <=> 3-Methyl-2-oxobutanoic acid + L-Glutamate (R01214, EC 2.6.1.42). Catalysed by branched-chain amino acid aminotransferase: CL55_00018000.
6. New starting compound: 2-Oxobutanoate <=> (S)-2-Aceto-2-hydroxybutanoate. Pyruvate + 2-Oxobutanoate <=> (S)-2-Aceto-2-hydroxybutanoate + CO2 (R08648, EC 2.2.1.6). Catalysed by acetolactate synthase I/II/III large subunit: CL55_00007420, CL55_00008950; acetolactate synthase I/III small subunit: CL55_00007430.
7. (S)-2-Aceto-2-hydroxybutanoate <=> (R)-3-Hydroxy-3-methyl-2-oxopentanoate (R05069, EC 1.1.1.86). Catalysed by ketol-acid reductoisomerase: CL55_00007440.
8. (R)-3-Hydroxy-3-methyl-2-oxopentanoate => (R)-2,3-Dihydroxy-3-methylpentanoate. (R)-2,3-Dihydroxy-3-methylpentanoate + NADP+ <=> (R)-3-Hydroxy-3-methyl-2-oxopentanoate + NADPH + H+ (R05068, EC 1.1.1.86). Catalysed by ketol-acid reductoisomerase: CL55_00007440.
9. (R)-2,3-Dihydroxy-3-methylpentanoate <=> (S)-3-Methyl-2-oxopentanoic acid. (R)-2,3-Dihydroxy-3-methylpentanoate <=> (S)-3-Methyl-2-oxopentanoic acid + H2O (R05070, EC 4.2.1.9). Catalysed by dihydroxy-acid dehydratase: CL55_00005910.
10. (S)-3-Methyl-2-oxopentanoic acid <=> L-Isoleucine. L-Isoleucine + 2-Oxoglutarate <=> (S)-3-Methyl-2-oxopentanoic acid + L-Glutamate (R02199, EC 2.6.1.42). Catalysed by branched-chain amino acid aminotransferase: CL55_00018000.

De novo purine biosynthesis, PRPP + glutamine => IMP (module M00048, complete in this genome):
1. 5-Phospho-alpha-D-ribose 1-diphosphate + L-Glutamine <=> 5-Phosphoribosylamine. 5-Phosphoribosylamine + Diphosphate + L-Glutamate <=> L-Glutamine + 5-Phospho-alpha-D-ribose 1-diphosphate + H2O (R01072, EC 2.4.2.14). Catalysed by amidophosphoribosyltransferase: CL55_00011040.
2. 5-Phosphoribosylamine <=> 5'-Phosphoribosylglycinamide. ATP + 5-Phosphoribosylamine + Glycine <=> ADP + Orthophosphate + 5'-Phosphoribosylglycinamide (R04144, EC 6.3.4.13). Catalysed by phosphoribosylamine---glycine ligase: CL55_00005320.
3. 5'-Phosphoribosylglycinamide <=> 5'-Phosphoribosyl-N-formylglycinamide. 10-Formyltetrahydrofolate + 5'-Phosphoribosylglycinamide <=> Tetrahydrofolate + 5'-Phosphoribosyl-N-formylglycinamide (R04325, EC 2.1.2.2). Catalysed by phosphoribosylglycinamide formyltransferase 1: CL55_00017280.
4. 5'-Phosphoribosyl-N-formylglycinamide <=> 2-(Formamido)-N1-(5'-phosphoribosyl)acetamidine. ATP + 5'-Phosphoribosyl-N-formylglycinamide + L-Glutamine + H2O <=> ADP + Orthophosphate + 2-(Formamido)-N1-(5'-phosphoribosyl)acetamidine + L-Glutamate (R04463, EC 6.3.5.3). Catalysed by phosphoribosylformylglycinamidine synthase: CL55_00010450.
5. 2-(Formamido)-N1-(5'-phosphoribosyl)acetamidine <=> Aminoimidazole ribotide. ATP + 2-(Formamido)-N1-(5'-phosphoribosyl)acetamidine <=> ADP + Orthophosphate + Aminoimidazole ribotide (R04208, EC 6.3.3.1). Catalysed by phosphoribosylformylglycinamidine cyclo-ligase: CL55_00017460.
6. Aminoimidazole ribotide <=> 5-Carboxyamino-1-(5-phospho-D-ribosyl)imidazole. ATP + Aminoimidazole ribotide + HCO3- <=> ADP + Orthophosphate + 5-Carboxyamino-1-(5-phospho-D-ribosyl)imidazole (R07404, EC 6.3.4.18). Catalysed by 5-(carboxyamino)imidazole ribonucleotide synthase: CL55_00017940.
7. 5-Carboxyamino-1-(5-phospho-D-ribosyl)imidazole <=> 1-(5-Phospho-D-ribosyl)-5-amino-4-imidazolecarboxylate (R07405, EC 5.4.99.18). Catalysed by 5-(carboxyamino)imidazole ribonucleotide mutase: CL55_00017950.
8. 1-(5-Phospho-D-ribosyl)-5-amino-4-imidazolecarboxylate <=> 1-(5'-Phosphoribosyl)-5-amino-4-(N-succinocarboxamide)-imidazole. ATP + 1-(5-Phospho-D-ribosyl)-5-amino-4-imidazolecarboxylate + L-Aspartate <=> ADP + Orthophosphate + 1-(5'-Phosphoribosyl)-5-amino-4-(N-succinocarboxamide)-imidazole (R04591, EC 6.3.2.6). Catalysed by phosphoribosylaminoimidazole-succinocarboxamide synthase: CL55_00017960.
9. 1-(5'-Phosphoribosyl)-5-amino-4-(N-succinocarboxamide)-imidazole <=> 1-(5'-Phosphoribosyl)-5-amino-4-imidazolecarboxamide. 1-(5'-Phosphoribosyl)-5-amino-4-(N-succinocarboxamide)-imidazole <=> Fumarate + 1-(5'-Phosphoribosyl)-5-amino-4-imidazolecarboxamide (R04559, EC 4.3.2.2). Catalysed by adenylosuccinate lyase: CL55_00017790.
10. 1-(5'-Phosphoribosyl)-5-amino-4-imidazolecarboxamide <=> 1-(5'-Phosphoribosyl)-5-formamido-4-imidazolecarboxamide. 10-Formyltetrahydrofolate + 1-(5'-Phosphoribosyl)-5-amino-4-imidazolecarboxamide <=> Tetrahydrofolate + 1-(5'-Phosphoribosyl)-5-formamido-4-imidazolecarboxamide (R04560, EC 2.1.2.3). Catalysed by phosphoribosylaminoimidazolecarboxamide formyltransferase / IMP cyclohydrolase: CL55_00018620.
11. 1-(5'-Phosphoribosyl)-5-formamido-4-imidazolecarboxamide <=> IMP. IMP + H2O <=> 1-(5'-Phosphoribosyl)-5-formamido-4-imidazolecarboxamide (R01127, EC 3.5.4.10). Catalysed by phosphoribosylaminoimidazolecarboxamide formyltransferase / IMP cyclohydrolase: CL55_00018620.

Histidine biosynthesis, PRPP => histidine (module M00026, complete in this genome):
1. 5-Phospho-alpha-D-ribose 1-diphosphate <=> 1-(5-Phospho-D-ribosyl)-ATP. 1-(5-Phospho-D-ribosyl)-ATP + Diphosphate <=> ATP + 5-Phospho-alpha-D-ribose 1-diphosphate (R01071, EC 2.4.2.17). Catalysed by ATP phosphoribosyltransferase: CL55_00001040; ATP phosphoribosyltransferase regulatory subunit: CL55_00011800.
2. 1-(5-Phospho-D-ribosyl)-ATP <=> Phosphoribosyl-AMP. 1-(5-Phospho-D-ribosyl)-ATP + H2O <=> Phosphoribosyl-AMP + Diphosphate (R04035, EC 3.6.1.31). Catalysed by phosphoribosyl-ATP pyrophosphohydrolase: CL55_00001120.
3. Phosphoribosyl-AMP <=> 5-(5-Phospho-D-ribosylaminoformimino)-1-(5-phosphoribosyl)-imidazole-4-carboxamide. Phosphoribosyl-AMP + H2O <=> 5-(5-Phospho-D-ribosylaminoformimino)-1-(5-phosphoribosyl)-imidazole-4-carboxamide (R04037, EC 3.5.4.19). Catalysed by phosphoribosyl-AMP cyclohydrolase: CL55_00001110.
4. 5-(5-Phospho-D-ribosylaminoformimino)-1-(5-phosphoribosyl)-imidazole-4-carboxamide <=> N-(5'-Phospho-D-1'-ribulosylformimino)-5-amino-1-(5''-phospho-D-ribosyl)-4-imidazolecarboxamide (R04640, EC 5.3.1.16). Catalysed by phosphoribosylformimino-5-aminoimidazole carboxamide ribotide isomerase: CL55_00001090.
5. N-(5'-Phospho-D-1'-ribulosylformimino)-5-amino-1-(5''-phospho-D-ribosyl)-4-imidazolecarboxamide <=> D-erythro-1-(Imidazol-4-yl)glycerol 3-phosphate. N-(5'-Phospho-D-1'-ribulosylformimino)-5-amino-1-(5''-phospho-D-ribosyl)-4-imidazolecarboxamide + L-Glutamine <=> D-erythro-1-(Imidazol-4-yl)glycerol 3-phosphate + 1-(5'-Phosphoribosyl)-5-amino-4-imidazolecarboxamide + L-Glutamate (R04558, EC 4.3.2.10). Catalysed by imidazole glycerol-phosphate synthase subunit HisF: CL55_00001100; imidazole glycerol-phosphate synthase subunit HisH: CL55_00001080.
6. D-erythro-1-(Imidazol-4-yl)glycerol 3-phosphate <=> 3-(Imidazol-4-yl)-2-oxopropyl phosphate. D-erythro-1-(Imidazol-4-yl)glycerol 3-phosphate <=> 3-(Imidazol-4-yl)-2-oxopropyl phosphate + H2O (R03457, EC 4.2.1.19). Catalysed by imidazoleglycerol-phosphate dehydratase: CL55_00001070.
7. 3-(Imidazol-4-yl)-2-oxopropyl phosphate <=> L-Histidinol phosphate. L-Histidinol phosphate + 2-Oxoglutarate <=> 3-(Imidazol-4-yl)-2-oxopropyl phosphate + L-Glutamate (R03243, EC 2.6.1.9). Catalysed by histidinol-phosphate aminotransferase: CL55_00001060, CL55_00015830.
8. L-Histidinol phosphate <=> L-Histidinol. L-Histidinol phosphate + H2O <=> L-Histidinol + Orthophosphate (R03013, EC 3.1.3.15). Catalysed by histidinol-phosphatase: CL55_00017490.
9. L-Histidinol <=> L-Histidinal. L-Histidinol + NAD+ <=> L-Histidinal + NADH + H+ (R03012, EC 1.1.1.23). Catalysed by histidinol dehydrogenase: CL55_00001050.
10. L-Histidinal <=> L-Histidine. L-Histidinal + H2O + NAD+ <=> L-Histidine + NADH + H+ (R01163, EC 1.1.1.23). Catalysed by histidinol dehydrogenase: CL55_00001050.

Lysine biosynthesis, succinyl-DAP pathway, aspartate => lysine (module M00016, complete in this genome):
1. L-Aspartate <=> 4-Phospho-L-aspartate. ATP + L-Aspartate <=> ADP + 4-Phospho-L-aspartate (R00480, EC 2.7.2.4). Catalysed by aspartate kinase: CL55_00009790.
2. 4-Phospho-L-aspartate <=> L-Aspartate 4-semialdehyde. L-Aspartate 4-semialdehyde + Orthophosphate + NADP+ <=> 4-Phospho-L-aspartate + NADPH + H+ (R02291, EC 1.2.1.11). Catalysed by aspartate-semialdehyde dehydrogenase: CL55_00011140.
3. L-Aspartate 4-semialdehyde <=> (2S,4S)-4-Hydroxy-2,3,4,5-tetrahydrodipicolinate. L-Aspartate 4-semialdehyde + Pyruvate <=> (2S,4S)-4-Hydroxy-2,3,4,5-tetrahydrodipicolinate + H2O (R10147, EC 4.3.3.7). Catalysed by 4-hydroxy-tetrahydrodipicolinate synthase: CL55_00009640, CL55_00016100.
4. (2S,4S)-4-Hydroxy-2,3,4,5-tetrahydrodipicolinate <=> 2,3,4,5-Tetrahydrodipicolinate. 2,3,4,5-Tetrahydrodipicolinate + NAD+ + H2O <=> (2S,4S)-4-Hydroxy-2,3,4,5-tetrahydrodipicolinate + NADH + H+ (R04198, EC 1.17.1.8). Catalysed by 4-hydroxy-tetrahydrodipicolinate reductase: CL55_00002360. Alternatively: 2,3,4,5-Tetrahydrodipicolinate + NADP+ + H2O <=> (2S,4S)-4-Hydroxy-2,3,4,5-tetrahydrodipicolinate + NADPH + H+ (R04199, EC 1.17.1.8). Catalysed by 4-hydroxy-tetrahydrodipicolinate reductase: CL55_00002360.
5. 2,3,4,5-Tetrahydrodipicolinate <=> N-Succinyl-2-L-amino-6-oxoheptanedioate. Succinyl-CoA + 2,3,4,5-Tetrahydrodipicolinate + H2O <=> CoA + N-Succinyl-2-L-amino-6-oxoheptanedioate (R04365, EC 2.3.1.117). Catalysed by 2,3,4,5-tetrahydropyridine-2,6-dicarboxylate N-succinyltransferase: CL55_00014160.
6. N-Succinyl-2-L-amino-6-oxoheptanedioate <=> N-Succinyl-LL-2,6-diaminoheptanedioate. N-Succinyl-LL-2,6-diaminoheptanedioate + 2-Oxoglutarate <=> N-Succinyl-2-L-amino-6-oxoheptanedioate + L-Glutamate (R04475, EC 2.6.1.17). Catalysed by acetylornithine/N-succinyldiaminopimelate aminotransferase: CL55_00017200.
7. N-Succinyl-LL-2,6-diaminoheptanedioate <=> LL-2,6-Diaminoheptanedioate. N-Succinyl-LL-2,6-diaminoheptanedioate + H2O <=> Succinate + LL-2,6-Diaminoheptanedioate (R02734, EC 3.5.1.18). Catalysed by succinyl-diaminopimelate desuccinylase: CL55_00014170.
8. LL-2,6-Diaminoheptanedioate <=> meso-2,6-Diaminoheptanedioate (R02735, EC 5.1.1.7). Catalysed by diaminopimelate epimerase: CL55_00019910.
9. meso-2,6-Diaminoheptanedioate <=> L-Lysine. meso-2,6-Diaminoheptanedioate <=> L-Lysine + CO2 (R00451, EC 4.1.1.20). Catalysed by diaminopimelate decarboxylase: CL55_00000830.

Heme biosynthesis, plants and bacteria, glutamate => heme (module M00121, complete in this genome):
1. L-Glutamate <=> L-Glutamyl-tRNA(Glu). tRNA(Glu) + L-Glutamate + ATP <=> L-Glutamyl-tRNA(Glu) + Diphosphate + AMP (R05578, EC 6.1.1.17). Catalysed by glutamyl-tRNA synthetase: CL55_00010530.
2. L-Glutamyl-tRNA(Glu) <=> (S)-4-Amino-5-oxopentanoate. L-Glutamyl-tRNA(Glu) + NADPH + H+ <=> (S)-4-Amino-5-oxopentanoate + tRNA(Glu) + NADP+ (R04109, EC 1.2.1.70). Catalysed by glutamyl-tRNA reductase: CL55_00001340, CL55_00013250.
3. (S)-4-Amino-5-oxopentanoate <=> 5-Aminolevulinate. 5-Aminolevulinate <=> (S)-4-Amino-5-oxopentanoate (R02272, EC 5.4.3.8). Catalysed by glutamate-1-semialdehyde 2,1-aminomutase: CL55_00002440, CL55_00008670, CL55_00008760.
4. 5-Aminolevulinate <=> Porphobilinogen. 2 5-Aminolevulinate <=> Porphobilinogen + 2 H2O (R00036, EC 4.2.1.24). Catalysed by porphobilinogen synthase: CL55_00000800.
5. Porphobilinogen <=> Hydroxymethylbilane. 4 Porphobilinogen + H2O <=> Hydroxymethylbilane + 4 Ammonia (R00084, EC 2.5.1.61). Catalysed by hydroxymethylbilane synthase: CL55_00005640.
6. Hydroxymethylbilane <=> Uroporphyrinogen III. Hydroxymethylbilane <=> Uroporphyrinogen III + H2O (R03165, EC 4.2.1.75). Catalysed by uroporphyrinogen-III synthase: CL55_00005650.
7. Uroporphyrinogen III <=> Coproporphyrinogen III. Uroporphyrinogen III <=> Coproporphyrinogen III + 4 CO2 (R03197, EC 4.1.1.37). Catalysed by uroporphyrinogen decarboxylase: CL55_00000240.
8. Coproporphyrinogen III <=> Protoporphyrinogen IX. Coproporphyrinogen III + Oxygen <=> Protoporphyrinogen IX + 2 CO2 + 2 H2O (R03220, EC 1.3.3.3). Catalysed by coproporphyrinogen III oxidase: CL55_00005310.
9. Protoporphyrinogen IX <=> Protoporphyrin. Protoporphyrinogen IX + 3 Acceptor <=> Protoporphyrin + 3 Reduced acceptor (R12605, EC 1.3.99.-). Catalysed by protoporphyrinogen IX oxidase: CL55_00002410.
10. Protoporphyrin <=> Heme. Protoporphyrin + Fe2+ <=> Heme + 2 H+ (R00310, EC 4.98.1.1). Catalysed by protoporphyrin/coproporphyrin ferrochelatase: CL55_00017560.

Gluconeogenesis, oxaloacetate => fructose-6P (module M00003, complete in this genome):
1. Oxaloacetate <=> Phosphoenolpyruvate. GTP + Oxaloacetate <=> GDP + Phosphoenolpyruvate + CO2 (R00431, EC 4.1.1.32). Catalysed by phosphoenolpyruvate carboxykinase (GTP): CL55_00020550. Alternatively: ITP + Oxaloacetate <=> IDP + Phosphoenolpyruvate + CO2 (R00726, EC 4.1.1.32). Catalysed by phosphoenolpyruvate carboxykinase (GTP): CL55_00020550.
2. Phosphoenolpyruvate <=> 2-Phospho-D-glycerate. 2-Phospho-D-glycerate <=> Phosphoenolpyruvate + H2O (R00658, EC 4.2.1.11). Catalysed by enolase 1/2/3: CL55_00010500.
